Aminoacyl-tRNA biosynthesis - Escherichia coli SMS-3-5 (environmental)
KEGG pathway ecm00970
Organism: Escherichia coli SMS-3-5 (environmental) (Prokaryotes > Bacteria > Enterobacteria > Escherichia)
Genes are placed on KEGG's reference pathway by orthology. The organism may not use every step.
Class: Genetic Information Processing > Translation

Reactions:
L-Tyrosine => L-Tyrosyl-tRNA(Tyr). ATP + L-Tyrosine + tRNA(Tyr) <=> AMP + Diphosphate + L-Tyrosyl-tRNA(Tyr) (R02918, EC 6.1.1.1). Catalysed by tyrosyl-tRNA synthetase: tyrS (EcSMS35_1562).
L-Alanine => L-Alanyl-tRNA. ATP + L-Alanine + tRNA(Ala) <=> AMP + Diphosphate + L-Alanyl-tRNA (R03038, EC 6.1.1.7). Catalysed by alanyl-tRNA synthetase: alaS (EcSMS35_2820).
L-Arginine => L-Arginyl-tRNA(Arg). ATP + L-Arginine + tRNA(Arg) <=> AMP + Diphosphate + L-Arginyl-tRNA(Arg) (R03646, EC 6.1.1.19). Catalysed by arginyl-tRNA synthetase: argS (EcSMS35_1310).
L-Asparagine => L-Asparaginyl-tRNA(Asn). ATP + L-Asparagine + tRNA(Asn) <=> AMP + Diphosphate + L-Asparaginyl-tRNA(Asn) (R03648, EC 6.1.1.22). Catalysed by asparaginyl-tRNA synthetase: asnS (EcSMS35_2190).
L-Cysteine => L-Cysteinyl-tRNA(Cys). ATP + L-Cysteine + tRNA(Cys) <=> AMP + Diphosphate + L-Cysteinyl-tRNA(Cys) (R03650, EC 6.1.1.16). Catalysed by cysteinyl-tRNA synthetase: cysS (EcSMS35_0571).
L-Glutamine => Glutaminyl-tRNA. ATP + L-Glutamine + tRNA(Gln) <=> AMP + Diphosphate + Glutaminyl-tRNA (R03652, EC 6.1.1.18). Catalysed by glutaminyl-tRNA synthetase: glnS (EcSMS35_0702).
Glycine => Glycyl-tRNA(Gly). ATP + Glycine + tRNA(Gly) <=> AMP + Diphosphate + Glycyl-tRNA(Gly) (R03654, EC 6.1.1.14). Catalysed by glycyl-tRNA synthetase alpha chain: glyQ (EcSMS35_3882); glycyl-tRNA synthetase beta chain: glyS (EcSMS35_3881).
L-Histidine => L-Histidyl-tRNA(His). ATP + L-Histidine + tRNA(His) <=> AMP + Diphosphate + L-Histidyl-tRNA(His) (R03655, EC 6.1.1.21). Catalysed by histidyl-tRNA synthetase: hisS (EcSMS35_2666).
L-Isoleucine => L-Isoleucyl-tRNA(Ile). ATP + L-Isoleucine + tRNA(Ile) <=> AMP + Diphosphate + L-Isoleucyl-tRNA(Ile) (R03656, EC 6.1.1.5). Catalysed by isoleucyl-tRNA synthetase: ileS (EcSMS35_0024).
L-Leucine => L-Leucyl-tRNA. ATP + L-Leucine + tRNA(Leu) <=> AMP + Diphosphate + L-Leucyl-tRNA (R03657, EC 6.1.1.4). Catalysed by leucyl-tRNA synthetase: leuS (EcSMS35_0662).
L-Lysine => L-Lysyl-tRNA. ATP + L-Lysine + tRNA(Lys) <=> AMP + Diphosphate + L-Lysyl-tRNA (R03658, EC 6.1.1.6). Catalysed by lysyl-tRNA synthetase, class II: lysS (EcSMS35_3023), lysU (EcSMS35_4598).
L-Methionine => L-Methionyl-tRNA. ATP + L-Methionine + tRNA(Met) <=> AMP + Diphosphate + L-Methionyl-tRNA (R03659, EC 6.1.1.10). Catalysed by methionyl-tRNA synthetase: metG (EcSMS35_0929).
L-Methionyl-tRNA + 10-Formyltetrahydrofolate <=> Tetrahydrofolate + N-Formylmethionyl-tRNA (R03940, EC 2.1.2.9). Catalysed by methionyl-tRNA formyltransferase: fmt (EcSMS35_3583).
L-Phenylalanine => L-Phenylalanyl-tRNA(Phe). ATP + L-Phenylalanine + tRNA(Phe) <=> AMP + Diphosphate + L-Phenylalanyl-tRNA(Phe) (R03660, EC 6.1.1.20). Catalysed by phenylalanyl-tRNA synthetase alpha chain: pheS (EcSMS35_1476); phenylalanyl-tRNA synthetase beta chain: pheT (EcSMS35_1477).
L-Proline => L-Prolyl-tRNA(Pro). ATP + L-Proline + tRNA(Pro) <=> AMP + Diphosphate + L-Prolyl-tRNA(Pro) (R03661, EC 6.1.1.15). Catalysed by prolyl-tRNA synthetase: proS (EcSMS35_0206).
L-Serine => L-Seryl-tRNA(Ser). ATP + L-Serine + tRNA(Ser) <=> AMP + Diphosphate + L-Seryl-tRNA(Ser) (R03662, EC 6.1.1.11). Catalysed by seryl-tRNA synthetase: serS (EcSMS35_2227).
L-Threonine => L-Threonyl-tRNA(Thr). ATP + L-Threonine + tRNA(Thr) <=> AMP + Diphosphate + L-Threonyl-tRNA(Thr) (R03663, EC 6.1.1.3). Catalysed by threonyl-tRNA synthetase: thrS (EcSMS35_1472).
L-Tryptophan => L-Tryptophanyl-tRNA(Trp). ATP + L-Tryptophan + tRNA(Trp) <=> AMP + Diphosphate + L-Tryptophanyl-tRNA(Trp) (R03664, EC 6.1.1.2). Catalysed by tryptophanyl-tRNA synthetase: trpS (EcSMS35_3660).
L-Valine => L-Valyl-tRNA(Val). ATP + L-Valine + tRNA(Val) <=> AMP + Diphosphate + L-Valyl-tRNA(Val) (R03665, EC 6.1.1.9). Catalysed by valyl-tRNA synthetase: valS (EcSMS35_4738).
L-Aspartate => L-Aspartyl-tRNA(Asp). tRNA(Asp) + L-Aspartate + ATP <=> L-Aspartyl-tRNA(Asp) + Diphosphate + AMP (R05577, EC 6.1.1.12). Catalysed by aspartyl-tRNA synthetase: aspS (EcSMS35_1320).
L-Glutamate => L-Glutamyl-tRNA(Glu). tRNA(Glu) + L-Glutamate + ATP <=> L-Glutamyl-tRNA(Glu) + Diphosphate + AMP (R05578, EC 6.1.1.17). Catalysed by glutamyl-tRNA synthetase: gltX (EcSMS35_2552).
L-Serine => L-Seryl-tRNA(Sec). ATP + L-Serine + tRNA(Sec) <=> AMP + Diphosphate + L-Seryl-tRNA(Sec) (R08218, EC 6.1.1.11). Catalysed by seryl-tRNA synthetase: serS.
L-Seryl-tRNA(Sec) => L-Selenocysteinyl-tRNA(Sec). L-Seryl-tRNA(Sec) + Selenophosphoric acid <=> L-Selenocysteinyl-tRNA(Sec) + Orthophosphate (R08219, EC 2.9.1.1). Catalysed by L-seryl-tRNA(Ser) seleniumtransferase: selA (EcSMS35_3919).

Other genes on the map:
EcSMS35_2546: tRNA-Ala [K14218]
EcSMS35_2547: tRNA-Ala [K14218]
EcSMS35_0215: tRNA-Ala [K14218]
EcSMS35_3572: tRNA-Ala [K14218]
EcSMS35_0582: tRNA-Arg [K14219]
EcSMS35_4161: tRNA-Arg [K14219]
EcSMS35_2508: tRNA-Arg [K14219]
EcSMS35_2813: tRNA-Arg [K14219]
EcSMS35_2816: tRNA-Arg [K14219]
EcSMS35_2815: tRNA-Arg [K14219]
EcSMS35_2814: tRNA-Arg [K14219]
EcSMS35_1135: tRNA-Asn [K14220]
EcSMS35_1138: tRNA-Asn [K14220]
EcSMS35_1147: tRNA-Asn [K14220]
EcSMS35_1140: tRNA-Asn [K14220]
EcSMS35_0220: tRNA-Asp [K14221]
EcSMS35_4129: tRNA-Asp [K14221]
EcSMS35_0230: tRNA-Asp [K14221]
EcSMS35_1273: tRNA-Cys [K14222]
EcSMS35_0686: tRNA-Gln [K14223]
EcSMS35_0687: tRNA-Gln [K14223]
EcSMS35_0689: tRNA-Gln [K14223]
EcSMS35_0690: tRNA-Gln [K14223]
EcSMS35_2744: tRNA-Glu [K14224]
EcSMS35_4233: tRNA-Glu [K14224]
EcSMS35_4125: tRNA-Glu [K14224]
EcSMS35_4416: tRNA-Glu [K14224]
EcSMS35_4458: tRNA-Glu [K14224]
EcSMS35_1180: tRNA-Gly [K14225]
EcSMS35_4426: tRNA-Gly [K14225]
EcSMS35_2997: tRNA-Gly [K14225]
EcSMS35_1272: tRNA-Gly [K14225]
EcSMS35_4636: tRNA-Gly [K14225]
EcSMS35_4635: tRNA-Gly [K14225]
EcSMS35_4634: tRNA-Gly [K14225]
EcSMS35_4162: tRNA-His [K14226]
EcSMS35_0214: tRNA-Ile [K14227]
EcSMS35_3573: tRNA-Ile [K14227]
EcSMS35_3470: tRNA-Leu [K14228]
EcSMS35_4752: tRNA-Leu [K14228]
EcSMS35_0691: tRNA-Leu [K14228]
EcSMS35_4163: tRNA-Leu [K14228]
EcSMS35_4917: tRNA-Leu [K14228]
EcSMS35_4915: tRNA-Leu [K14228]
EcSMS35_4916: tRNA-Leu [K14228]
EcSMS35_1274: tRNA-Leu [K14228]
EcSMS35_0766: tRNA-Lys [K14229]
EcSMS35_0771: tRNA-Lys [K14229]
EcSMS35_0772: tRNA-Lys [K14229]
EcSMS35_0770: tRNA-Lys [K14229]
EcSMS35_0768: tRNA-Lys [K14229]
EcSMS35_2557: tRNA-Lys [K14229]
EcSMS35_1178: tRNA-Lys [K14229]
EcSMS35_1177: tRNA-Met [K14230]
EcSMS35_0688: tRNA-Met [K14230]
EcSMS35_0692: tRNA-Met [K14230]
EcSMS35_2777: tRNA-Met [K14230]
EcSMS35_3363: tRNA-Met [K14230]
EcSMS35_2955: tRNA-Met [K14230]
EcSMS35_2956: tRNA-Met [K14230]
EcSMS35_2957: tRNA-Met [K14230]
EcSMS35_3467: tRNA-Met [K14230]
EcSMS35_3111: tRNA-Phe [K14231]
EcSMS35_4603: tRNA-Phe [K14231]
EcSMS35_3866: tRNA-Pro [K14232]
EcSMS35_2339: tRNA-Pro [K14232]
EcSMS35_4164: tRNA-Pro [K14232]
EcSMS35_2817: tRNA-Ser [K14233]
EcSMS35_1149: tRNA-Ser [K14233]
EcSMS35_2147: tRNA-Ser [K14233]
EcSMS35_2101: tRNA-Ser [K14233]
EcSMS35_2238: tRNA-Ser [K14233]
EcSMS35_4427: tRNA-Thr [K14234]
EcSMS35_3568: tRNA-Thr [K14234]
EcSMS35_1179: tRNA-Thr [K14234]
EcSMS35_4424: tRNA-Thr [K14234]
EcSMS35_0298: tRNA-Thr [K14234]
EcSMS35_4130: tRNA-Trp [K14235]
EcSMS35_1910: tRNA-Tyr [K14236]
EcSMS35_1911: tRNA-Tyr [K14236]
EcSMS35_4425: tRNA-Tyr [K14236]
EcSMS35_0767: tRNA-Val [K14237]
EcSMS35_0769: tRNA-Val [K14237]
EcSMS35_2556: tRNA-Val [K14237]
EcSMS35_2554: tRNA-Val [K14237]
EcSMS35_2555: tRNA-Val [K14237]
EcSMS35_1531: tRNA-Val [K14237]
EcSMS35_1532: tRNA-Val [K14237]
EcSMS35_4001: tRNA-Sec [K14238]
